SRR9205966.asm1 (Gibbons-Lab/2021_microbiome_course_data): Fatty acid activation
Organism: an organism or community that the file does not name
5 reactions and 5 genes.
The model file names no subsystems; reactions are grouped by the subsystem or pathway that their identifiers have in BiGG, VMH, KEGG or MetaCyc, so a group may be only a fragment of its pathway.

reaction | equation | compartment | EC | gene rule | PMID
FACOAL160: Fatty acid  CoA ligase  hexadecanoate | ATP + CoA + Hexadecanoate (n-C16:0) -> AMP + Palmitoyl-CoA (n-C16:0CoA) + Diphosphate | cytosol | 6.2.1.3 | k141_14_33 or k141_1_140 or k141_23_41 or k141_61_32 or k141_73_73 | -
FACOAL161: Fatty acid  CoA ligase  hexadecenoate | ATP + CoA + Hexadecenoate (n-C16:1) -> AMP + Hexadecenoyl-CoA (n-C16:1CoA) + Diphosphate | cytosol | - | k141_14_33 or k141_1_140 or k141_23_41 or k141_61_32 or k141_73_73 | -
FACOAL180: Fatty acid  CoA ligase  octadecanoate | ATP + CoA + Octadecanoate (n-C18:0) -> AMP + Diphosphate + Stearoyl-CoA (n-C18:0CoA) | cytosol | 6.2.1.3 | k141_14_33 or k141_23_41 or k141_61_32 or k141_73_73 | -
FACOAL181: Fatty acid  CoA ligase  octadecenoate | ATP + CoA + Octadecenoate (n-C18:1) -> AMP + Octadecenoyl-CoA (n-C18:1CoA) + Diphosphate | cytosol | - | k141_14_33 or k141_1_140 or k141_23_41 or k141_61_32 or k141_73_73 | -
FACOAL80: Fatty-acid--CoA ligase (octanoate) | ATP + CoA + Octanoate (n-C8:0) -> AMP + Octanoyl-CoA (n-C8:0CoA) + Diphosphate | cytosol | 6.2.1.3 | k141_14_33 or k141_23_41 or k141_73_73 | -

Genes: k141_14_33, k141_1_140, k141_23_41, k141_61_32, k141_73_73